2702.479 (emmamglass/bacterialvaginosis_interactions): Glycerolipid metabolism
Organism: Gardnerella vaginalis
7 reactions and 8 genes.
The model file names no subsystems; reactions are grouped by the subsystem or pathway that their identifiers have in BiGG, VMH, KEGG or MetaCyc, so a group may be only a fragment of its pathway.
Identifiers like pbw:D172_005850 are KEGG genes, often of other species, which seem to stand in for this genome's matching genes.

1. Triacylglycerol acylhydrolase, EC 3.1.1.3
   Triglyceride + H2O <-> 1,2-Diacyl-sn-glycerol + Fatty acid + H+  (cytosol)
   Genes: pbw:D172_005850

2. Sn-Glycerol-3-Phosphate Phosphohydrolase, EC 3.1.3.21
   Glycerol-3-phosphate + H2O -> Glycerol + Phosphate  (cytosol)
   Genes: goq:ACH46_11765 or gvh:HMPREF9231_0959

3. Phosphatidylglycerol:Membrane-Derived-Oligosaccharide-D-Glucose Glycerophosphotransferase, EC 2.7.8.20
   Phosphatidylglycerol + Diglucosyl-diacylglycerol <-> Glycerophosphoglycoglycerolipid + 1,2-Diacyl-sn-glycerol  (cytosol)
   Genes: ctet:BN906_02139

4. Diacylglycerol Acylhydrolase, EC 3.1.1.3, 3.1.1.79
   1,2-Diacyl-sn-glycerol + H2O <-> Carboxylic acid + Glyceride + H+  (cytosol)
   Genes: pbw:D172_005850

5. UDPglucose:1,2-diacylglycerol 3-D-glucosyltransferase, EC 2.4.1.157, 2.4.1.336
   UDP-glucose + 1,2-Diacyl-sn-glycerol <-> Glcbeta1->3acyl2Gro + UDP  (cytosol)
   Genes: gvg:HMPREF0421_20434

6. ATP:1,2-diacylglycerol 3-phosphotransferase, EC 2.7.1.107
   ATP + 1,2-Diacyl-sn-glycerol <-> 1,2-diacyl-sn-glycerol 3-phosphate + ADP + H+  (cytosol)
   Genes: apr:Apre_0330 or bdn:BBDE_0462

7. Digalactosyl-diacylglycerol galactohydrolase, EC 3.2.1.22
   2,3-Di-O-acyl-1-O-(6-O-alpha-D-galactosyl-beta-D-galactosyl)-D- glycerol + H2O <-> MGDG + alpha-D-Galactose  (cytosol)
   Genes: bcor:BCOR_0138